1496.6058.PATRIC.KEGGprot.bhi (csbl/cdifficile_diet_interactions): Biosynthesis of unsaturated fatty acids
Organism: an organism or community that the file does not name
11 reactions and 5 genes.
The model file names no subsystems; reactions are grouped by the subsystem or pathway that their identifiers have in BiGG, VMH, KEGG or MetaCyc, so a group may be only a fragment of its pathway.
The model names genes by KEGG entries, such as cdf:CD630_11820. These are probably homologs, not this organism's own genes.

1. rxn07573 (rxn07573_c), EC 1.1.1.-
   3-Oxostearoyl-CoA + NADPH + H+ <=> 3-Hydroxystearoyl-CoA + NADP  (cytosol)
   Genes: cdf:CD630_11820 or cdf:CD630_25770 or bhy:BHWA1_00910 or dwd:DSCW_59070

2. rxn11714 (rxn11714_c), EC 3.1.2.2
   (5Z,8Z,11Z,14Z,17Z)-Icosapentaenoyl-CoA + H2O => Eicosapentaenoic acid + CoA + H+  (cytosol)
   Genes: rst:ATY39_10555

3. rxn11717 (rxn11717_c), EC 3.1.2.2
   8,11,14-Icosatrienoyl-CoA + H2O => 8,11,14-Icosatrienoate + CoA + H+  (cytosol)
   Genes: rst:ATY39_10555

4. Arachidoyl-Coa Hydrolase (rxn25713_c), EC 3.1.2.2
   Icosanoyl-CoA + H2O => Arachidic acid + CoA + H+  (cytosol)
   Genes: rst:ATY39_10555

5. Oleoyl-CoA hydrolase (rxn33702_c), EC 3.1.2.-, 3.1.2.2
   Oleoyl-CoA + H2O => Oleate + CoA + H+  (cytosol)
   Genes: rst:ATY39_10555

6. rxn11713 (rxn11713_c), EC 3.1.2.2
   alpha-Linolenoyl-CoA + H2O => Linolenate + CoA + H+  (cytosol)
   Genes: rst:ATY39_10555

7. Stearoyl-CoA hydrolase (rxn25709_c), EC 3.1.2.2
   strcoa + H2O => ocdca + CoA + H+  (cytosol)
   Genes: rst:ATY39_10555

8. rxn11715 (rxn11715_c), EC 3.1.2.2
   (4Z,7Z,10Z,13Z,16Z,19Z)-Docosahexaenoyl-CoA + H2O => Docosahexaenoic acid + CoA + H+  (cytosol)
   Genes: rst:ATY39_10555

9. LINOLEOYL-RXN (rxn37686_c), EC 3.1.2.-, 3.1.2.2
   Linoleoyl-CoA + H2O => Linoleate + CoA + H+  (cytosol)
   Genes: rst:ATY39_10555

10. rxn11716 (rxn11716_c), EC 3.1.2.2
   gamma-Linolenoyl-CoA + H2O => Gamolenic acid + CoA + H+  (cytosol)
   Genes: rst:ATY39_10555

11. R08183 (rxn33728_c), EC 3.1.2.2
   Arachidonyl-CoA + H2O => Arachidonate + CoA + H+  (cytosol)
   Genes: rst:ATY39_10555

Genes: cdf:CD630_11820, cdf:CD630_25770, bhy:BHWA1_00910, dwd:DSCW_59070, rst:ATY39_10555